Purine synthesis in Staphylococcus aureus subsp aureus 21305
Subsystem of AGORA2 Staphylococcus aureus subsp aureus 21305, a genome-scale metabolic model of Staphylococcus aureus subsp aureus 21305, version 2.01. It holds 11 reactions and 12 genes.

- N6-(1,2-Dicarboxyethyl)-AMP ⇌ AMP + Fumarate in the cytosol. adenylsuccinate lyase (EC 4.3.2.2), encoded by SA21305_RS13285.
- (S)-2-[5-Amino-1-(5-phospho-D-ribosyl)imidazole-4-carboxamido]succinate ⇌ 5-Amino-1-(5-Phospho-D-ribosyl)imidazole-4-carboxamide + Fumarate in the cytosol. adenylosuccinate lyase (EC 4.3.2.2), encoded by SA21305_RS13285.
- 10-Formyltetrahydrofolate + 5-Amino-1-(5-Phospho-D-ribosyl)imidazole-4-carboxamide ⇌ 5-Formamido-1-(5-phospho-D-ribosyl)imidazole-4-carboxamide + 5,6,7,8-Tetrahydrofolate in the cytosol. Phosphoribosylaminoimidazolecarboxamide Formyltransferase (EC 2.1.2.3), encoded by 904759.3.5_12.peg.
- H2O + IMP ⇌ 5-Formamido-1-(5-phospho-D-ribosyl)imidazole-4-carboxamide in the cytosol. IMP Cyclohydrolase (EC 2.1.2.3, 3.5.4.10), encoded by 904759.3.5_12.peg.
- L-glutamine + H2O + 5-Phospho-alpha-D-ribose 1-diphosphate → L-glutamate + Diphosphate + 5-Phospho-beta-D-ribosylamine in the cytosol. Glutamine Phosphoribosyldiphosphate Amidotransferase (EC 2.4.2.14), encoded by 904759.3.8.peg.
- ATP + Glycine + 5-Phospho-beta-D-ribosylamine → ADP + N1-(5-Phospho-D-ribosyl)glycinamide + H+ + phosphate in the cytosol. phosphoribosylglycinamide synthetase (EC 6.3.4.13), encoded by 904759.3.4.peg.
- 10-Formyltetrahydrofolate + N1-(5-Phospho-D-ribosyl)glycinamide → N2-Formyl-N1-(5-phospho-D-ribosyl)glycinamide + H+ + 5,6,7,8-Tetrahydrofolate in the cytosol. phosphoribosylglycinamide formyltransferase, irreversible (EC 2.1.2.2), encoded by 904759.3.6_3.peg.
- ATP + N2-Formyl-N1-(5-phospho-D-ribosyl)glycinamide + L-glutamine + H2O → ADP + 2-(Formamido)-N1-(5-phospho-D-ribosyl)acetamidine + L-glutamate + H+ + phosphate in the cytosol. Phosphoribosylformylglycinamidine Synthase (EC 6.3.5.3), encoded by 904759.3.10_6.peg or 904759.3.11_7.peg or 904759.3.9_5.peg.
- ATP + 2-(Formamido)-N1-(5-phospho-D-ribosyl)acetamidine → ADP + 5-amino-1-(5-phospho-D-ribosyl)imidazole + 2 H+ + phosphate in the cytosol. phosphoribosylaminoimidazole synthase (EC 6.3.3.1), encoded by 904759.3.7_8.peg.
- 5-amino-1-(5-phospho-D-ribosyl)imidazole + ATP + Bicarbonate → 5-amino-1-(5-phospho-D-ribosyl)imidazole-4-carboxylate + ADP + H+ + phosphate in the cytosol. Phosphoribosylaminoimidazole carboxylase (EC 4.1.1.21), encoded by 904759.3.13_9.peg or 904759.3.14_22.peg.
- 5-amino-1-(5-phospho-D-ribosyl)imidazole-4-carboxylate + L-aspartate + ATP → (S)-2-[5-Amino-1-(5-phospho-D-ribosyl)imidazole-4-carboxamido]succinate + ADP + H+ + phosphate in the cytosol. phosphoribosylaminoimidazolesuccinocarboxamide synthase (EC 6.3.2.6), encoded by 904759.3.12_10.peg.

Genes: SA21305_RS13285, 904759.3.5_12.peg, 904759.3.13_9.peg, 904759.3.14_22.peg, 904759.3.6_3.peg, 904759.3.8.peg, 904759.3.4.peg, 904759.3.7_8.peg, 904759.3.12_10.peg, 904759.3.10_6.peg, 904759.3.11_7.peg, 904759.3.9_5.peg